De Novo Triacylglycerol Biosynthesis TG(14:1(9Z)/22:5(4Z,7Z,10Z,13Z,16Z)/24:0) (SMP0088744, PW089763)

Organism: Rattus norvegicus
Category: Metabolic

Summary:
A triglyceride (TG, triacylglycerol, TAG, or triacylglyceride) is an ester derived from glycerol and three fatty acids. Triglycerides are the main constituents of body fat in humans and other animals, as well as vegetable fat. They are also present in the blood to enable the bidirectional transference of adipose fat and blood glucose from the liver, and are a major component of human skin oils (Wikipedia). De novo biosynthesis of triglycerides is also known as the phosphatidic acid pathway, and it is mainly associated with the liver and adipose tissue. All membrane-localized enzymes are coloured dark green in the image. First, dihydroxyacetone phosphate (or glycerone phosphate) from glycolysis is used by the cytosolic enzyme glycerol-3-phosphate dehydrogenase [NAD(+)] to synthesize sn-glycerol 3-phosphate. Second, the mitochondrial outer membrane enzyme glycerol-3-phosphate acyltransferase esterifies an acyl-group to the sn-1 position of sn-glycerol 3-phosphate to form 1-acyl-sn-glycerol 3-phosphate (lysophosphatidic acid or LPA). The next three steps are localized to the endoplasmic reticulum membrane. The enzyme 1-acyl-sn-glycerol-3-phosphate acyltransferase converts LPA into phosphatidic acid (1,2-diacyl-sn-glycerol 3-phosphate) by esterifying an acyl-group to the sn-2 position of the glycerol backbone. Next, magnesium-dependent phosphatidate phosphatase catalyzes the conversion of phosphatidic acid into diacylglycerol. Last, the enzyme diacylglycerol O-acyltransferase synthesizes triacylglycerol from diacylglycerol and a fatty acyl-CoA.

Proteins:
Glycerol-3-phosphate dehydrogenase [NAD(+)] (Gpd1l, D3ZAP9); Glycerol-3-phosphate acyltransferase 2, mitochondrial (Gpat2, D3ZI76); 1-acylglycerol-3-phosphate O-acyltransferase 1; Lipin 2; Diacylglycerol O-acyltransferase 1 (Dgat1, Q9ERM3)

Metabolites:
Coenzyme A; DG(14:1(9Z)/22:5(4Z,7Z,10Z,13Z,16Z)/0:0); Dihydroxyacetone phosphate; Glycerol 3-phosphate; Hydrogen Ion; LPA(14:1(9Z)/0:0); Myristoleoyl-CoA; NAD; NADH; Osbondoyl-CoA; PA(14:1(9Z)/22:5(4Z,7Z,10Z,13Z,16Z)); Phosphate; TG(14:1(9Z)/22:5(4Z,7Z,10Z,13Z,16Z)/24:0); Tetracosanoyl-CoA; Water

Reactions and transport:
1. NADH + Dihydroxyacetone phosphate + Hydrogen Ion => NAD + Glycerol 3-phosphate; catalyst: Glycerol-3-phosphate dehydrogenase [NAD(+)], cytoplasmic (Gpd1l)
2. Myristoleoyl-CoA + Glycerol 3-phosphate => Coenzyme A + LPA(14:1(9Z)/0:0); catalyst: Glycerol-3-phosphate acyltransferase 2, mitochondrial (Gpat2)
3. Transport: LPA(14:1(9Z)/0:0) [Mitochondrial Outer Membrane] => LPA(14:1(9Z)/0:0) [Endoplasmic Reticulum Membrane]
4. Osbondoyl-CoA + LPA(14:1(9Z)/0:0) => Coenzyme A + PA(14:1(9Z)/22:5(4Z,7Z,10Z,13Z,16Z)); catalyst: 1-acylglycerol-3-phosphate O-acyltransferase 1
5. Water + PA(14:1(9Z)/22:5(4Z,7Z,10Z,13Z,16Z)) => DG(14:1(9Z)/22:5(4Z,7Z,10Z,13Z,16Z)/0:0) + Phosphate; catalyst: Lipin 2
6. DG(14:1(9Z)/22:5(4Z,7Z,10Z,13Z,16Z)/0:0) + Tetracosanoyl-CoA => Coenzyme A + TG(14:1(9Z)/22:5(4Z,7Z,10Z,13Z,16Z)/24:0); catalyst: Diacylglycerol O-acyltransferase (Dgat1)

Linked pathways:
Glycolysis via Dihydroxyacetone phosphate